One subsystem of Lactobacillus ruminis DSM 20403 = NBRC 102161 (Tjmoutinho/Lactobacillus), a genome-scale metabolic model of Ligilactobacillus ruminis DSM 20403 = NBRC 102161: 9 reactions and 8 genes.
The model file names no subsystems; reactions are grouped by the subsystem or pathway that their identifiers have in BiGG, VMH, KEGG or MetaCyc, so a group may be only a fragment of its pathway.

1. ATP:shikimate 3-phosphotransferase, EC 2.7.1.71
   ATP + Shikimate <-> ADP + H+ + 3-phosphoshikimate  (cytosol)
   Genes: 1423798_._5_._peg_._1747

2. Shikimate:NADP+ 3-oxidoreductase, EC 1.1.1.25, 1.1.1.282
   NADP + Shikimate <-> NADPH + H+ + 3-Dehydroshikimate  (cytosol)
   Genes: 1423798_._5_._peg_._2132

3. 5-O-(1-Carboxyvinyl)-3-phosphoshikimate phosphate-lyase (chorismate-forming), EC 4.2.3.5
   5-O--1-Carboxyvinyl-3-phosphoshikimate -> Phosphate + Chorismate  (cytosol)
   Genes: 1423798_._5_._peg_._1743

4. L-arogenate:2-oxoglutarate aminotransferase, EC 2.6.1.57, 2.6.1.78
   Oxaloacetate + Pretyrosine <-> L-Aspartate + Prephenate  (cytosol)
   Genes: 1423798_._5_._peg_._1317

5. Prephenate:NAD+ oxidoreductase(decarboxylating), EC 1.3.1.12
   NAD + Prephenate -> NADH + CO2 + p-hydroxyphenylpyruvate  (cytosol)
   Genes: 1423798_._5_._peg_._1746

6. Prephenate:NADP+ oxidoreductase(decarboxylating), EC 1.3.1.13
   NADP + Prephenate -> NADPH + CO2 + p-hydroxyphenylpyruvate  (cytosol)
   Genes: 1423798_._5_._peg_._1746

7. Phosphoenolpyruvate:D-erythrose-4-phosphate C-(1-carboxyvinyl)transferase (phosphate hydrolysing, 2-carboxy-2-oxoethyl-forming), EC 2.5.1.54, 4.1.2.15
   H2O + Phosphoenolpyruvate + D-Erythrose4-phosphate -> Phosphate + DAHP  (cytosol)
   Genes: 1423798_._5_._peg_._1200

8. 2-Dehydro-3-deoxy-D-arabino-heptonate 7-phosphate phosphate-lyase (cyclyzing), EC 4.2.3.4
   DAHP -> Phosphate + 5-Dehydroquinate  (cytosol)
   Genes: 1423798_._5_._peg_._1199

9. 3-Dehydroquinate hydro-lyase, EC 4.2.1.10
   5-Dehydroquinate -> H2O + 3-Dehydroshikimate  (cytosol)
   Genes: 1423798_._5_._peg_._2131

Genes: 1423798_._5_._peg_._1747, 1423798_._5_._peg_._1746, 1423798_._5_._peg_._1199, 1423798_._5_._peg_._2132, 1423798_._5_._peg_._1743, 1423798_._5_._peg_._1317, 1423798_._5_._peg_._2131, 1423798_._5_._peg_._1200

Subsystem: Phenylalanine, tyrosine and tryptophan biosynthesis